One subsystem of EMBL GEMs Ruminococcus champanellensis 18P13 JCM 17042 type strain 18P13, a genome-scale metabolic model of Ruminococcus champanellensis 18P13 JCM 17042 type strain 18P13: 4 reactions and 2 genes.
The model file names no subsystems; reactions are grouped by the subsystem or pathway that their identifiers have in BiGG, VMH, KEGG or MetaCyc, so a group may be only a fragment of its pathway.

- H2O + Xylan (12 backbone units, 3 glcur side chain) => Xylan (4 backbone units, 1 glcur side chain) + Xylan (8 backbone units, 2 glcur side chain) in the extracellular space. Xylanase (endo-acting) (extracellular), encoded by WP_081459945.1.
- H2O + Xylan (8 backbone units, 2 glcur side chain) => 2 Xylan (4 backbone units, 1 glcur side chain) in the extracellular space. Xylanase (endo-acting) (extracellular), encoded by WP_081459945.1.
- 2 H2O + Xylotriose <=> 3 D-Xylose in the cytosol. Exo-xylosidase, encoded by RUM_RS09320 [WP_041326758_1].
- H2O + Xylobiose <=> 2 D-Xylose in the cytosol. Exo-xylosidase, encoded by RUM_RS09320 [WP_041326758_1].

Subsystem: Xylan Metabolism